One subsystem of GCF_000203855.3_ASM20385v3_genomic (zimmmermann-kogadeeva-group/GEMsembler), a genome-scale metabolic model of an organism or community that the file does not name: 3 reactions and 1 gene.

1. ATP:lipoate adenylyltransferase, EC 6.3.1.20, 2.7.7.63
   ATP + Lipoate → PPi + Lipoyl-AMP  (cytosol)
   Genes: NC_004567.2_2433689_2432688

2. rxn07585, EC 6.3.1.20, 2.7.7.63
   Lipoyl-AMP + Apoprotein → 2 H+ + AMP + Protein N6-(lipoyl)lysine  (cytosol)
   Genes: NC_004567.2_2433689_2432688

3. ATP:lipoate adenylyltransferase, EC 6.3.1.20, 2.7.7.63
   ATP + (R)-Lipoic acid → PPi + Lipoyl-AMP  (cytosol)
   Genes: NC_004567.2_2433689_2432688

Subsystem: lipoate salvage II